ecModel (SysBioChalmers/EnzymeConstrained_humanModels): Pyrimidine metabolism (part 1 of 2)
Organism: Homo sapiens
330 reactions and 61 genes.

1. (arm) (arm_HMR_4675)
   ATP + dUDP -> pmet_HMR_4675  (mitochondria)
   Genes: NME1-NME2 or NME3 or NME4 or NME5 or NME7 or NME6 or NME1 or NME2

2. (No1) (HMR_4675No1)
   1.0522e-06 prot_Q13232 [extracellular] + pmet_HMR_4675 [mitochondria] -> ADP [mitochondria] + dUTP [mitochondria]
   Genes: NME3

3. Ribonucleoside-Diphosphate Reductase (reversible) (RE0456M_REV), EC 1.17.4.1
   dUTP + H2O + mitooxidized thioredoxin -> thioredoxin + UTP  (mitochondria)

4. Ribonucleoside-Diphosphate Reductase (RE0456M), EC 1.17.4.1
   thioredoxin + UTP -> dUTP + H2O + mitooxidized thioredoxin  (mitochondria)

5. (arm) (arm_HMR_4643)
   dUTP + H2O -> pmet_HMR_4643  (mitochondria)
   Genes: ITPA or DUT

6. (No1) (HMR_4643No1)
   4.2735e-07 prot_Q9BY32 [extracellular] + pmet_HMR_4643 [mitochondria] -> dUMP [mitochondria] + H+ [mitochondria] + PPi [mitochondria]
   Genes: ITPA

7. (No2) (HMR_4643No2)
   pmet_HMR_4643 [mitochondria] + 3.0292e-05 prot_P33316 [extracellular] -> dUMP [mitochondria] + H+ [mitochondria] + PPi [mitochondria]
   Genes: DUT

8. (arm) (arm_HMR_6621)
   dUTP + H2O + oxidized thioredoxin -> pmet_HMR_6621  (mitochondria)
   Genes: (TXN2 or TXN) and RRM2B and RRM1 and RRM2

9. (No1) (HMR_6621No1)
   0.00095785 prot_Q99757 [extracellular] + pmet_HMR_6621 [mitochondria] -> thioredoxin [mitochondria] + UTP [mitochondria]
   Genes: TXN2

10. (reversible) (arm) (arm_HMR_6621_REV)
   thioredoxin + UTP -> pmet_HMR_6621_REV  (mitochondria)
   Genes: (TXN2 or TXN) and RRM2B and RRM1 and RRM2

11. (reversible) (No1) (HMR_6621_REVNo1)
   0.00095785 prot_Q99757 [extracellular] + pmet_HMR_6621_REV [mitochondria] -> dUTP [mitochondria] + H2O [mitochondria] + oxidized thioredoxin [mitochondria]
   Genes: TXN2

12. (reversible) (No2) (HMR_6621_REVNo2)
   0.00095785 prot_P10599 [extracellular] + 0.00095785 prot_P23921 [extracellular] + 0.00095785 prot_P31350 [extracellular] + 0.00095785 prot_Q7LG56 [extracellular] + pmet_HMR_6621_REV [mitochondria] -> dUTP [mitochondria] + H2O [mitochondria] + oxidized thioredoxin [mitochondria]
   Genes: TXN and RRM2B and RRM1 and RRM2

13. (No2) (HMR_6621No2)
   0.00095785 prot_P10599 [extracellular] + 0.00095785 prot_P23921 [extracellular] + 0.00095785 prot_P31350 [extracellular] + 0.00095785 prot_Q7LG56 [extracellular] + pmet_HMR_6621 [mitochondria] -> thioredoxin [mitochondria] + UTP [mitochondria]
   Genes: TXN and RRM2B and RRM1 and RRM2

14. (No2) (HMR_4675No2)
   1.0522e-06 prot_O00746 [extracellular] + pmet_HMR_4675 [mitochondria] -> ADP [mitochondria] + dUTP [mitochondria]
   Genes: NME4

15. (No3) (HMR_4675No3)
   1.0522e-06 prot_P56597 [extracellular] + pmet_HMR_4675 [mitochondria] -> ADP [mitochondria] + dUTP [mitochondria]
   Genes: NME5

16. (No4) (HMR_4675No4)
   1.0522e-06 prot_Q9Y5B8 [extracellular] + pmet_HMR_4675 [mitochondria] -> ADP [mitochondria] + dUTP [mitochondria]
   Genes: NME7

17. (No5) (HMR_4675No5)
   1.0522e-06 prot_O75414 [extracellular] + pmet_HMR_4675 [mitochondria] -> ADP [mitochondria] + dUTP [mitochondria]
   Genes: NME6

18. (No6) (HMR_4675No6)
   1.0522e-06 prot_P15531 [extracellular] + pmet_HMR_4675 [mitochondria] -> ADP [mitochondria] + dUTP [mitochondria]
   Genes: NME1

19. (No7) (HMR_4675No7)
   1.0522e-06 prot_P22392 [extracellular] + pmet_HMR_4675 [mitochondria] -> ADP [mitochondria] + dUTP [mitochondria]
   Genes: NME2

20. (arm) (arm_HMR_3931)
   H+ + NADPH + oxidized thioredoxin -> pmet_HMR_3931  (cytosol)
   Genes: TXNRD2 or TXNRD3 or TXNRD1

21. (No1) (HMR_3931No1)
   pmet_HMR_3931 [cytosol] + 8.3417e-06 prot_Q9NNW7 [extracellular] -> NADP+ [cytosol] + thioredoxin [cytosol]
   Genes: TXNRD2

22. (No2) (HMR_3931No2)
   pmet_HMR_3931 [cytosol] + 8.3417e-06 prot_Q86VQ6 [extracellular] -> NADP+ [cytosol] + thioredoxin [cytosol]
   Genes: TXNRD3

23. (No3) (HMR_3931No3)
   pmet_HMR_3931 [cytosol] + 8.3417e-06 prot_Q16881 [extracellular] -> NADP+ [cytosol] + thioredoxin [cytosol]
   Genes: TXNRD1

24. (No1) (HMR_4008No1)
   ADP [cytosol] + UDP [cytosol] + 1.4775e-06 prot_P30085 [extracellular] -> ATP [cytosol] + UMP [cytosol]
   Genes: CMPK1

25. (arm) (arm_HMR_3970)
   H2O + UMP -> pmet_HMR_3970  (cytosol)
   Genes: NT5C2 or NT5C3A or NT5C or NT5E or NT5C3B or NT5M

26. (No1) (HMR_3970No1)
   9.6117e-07 prot_P49902 [extracellular] + pmet_HMR_3970 [cytosol] -> Pi [cytosol] + uridine [cytosol]
   Genes: NT5C2

27. (arm) (arm_HMR_3969)
   ITP + uridine -> pmet_HMR_3969  (cytosol)
   Genes: UCK1 or UCK2

28. (No1) (HMR_3969No1)
   8.6806e-05 prot_Q9HA47 [extracellular] + pmet_HMR_3969 [cytosol] -> H+ [cytosol] + IDP [cytosol] + UMP [cytosol]
   Genes: UCK1

29. (reversible) (No1) (HMR_4008_REVNo1)
   ATP [cytosol] + UMP [cytosol] + 1.4775e-06 prot_P30085 [extracellular] -> ADP [cytosol] + UDP [cytosol]
   Genes: CMPK1

30. (No2) (HMR_3969No2)
   8.6806e-05 prot_Q9BZX2 [extracellular] + pmet_HMR_3969 [cytosol] -> H+ [cytosol] + IDP [cytosol] + UMP [cytosol]
   Genes: UCK2

31. (No1) (HMR_4579No1)
   Pi [cytosol] + uridine [cytosol] + 7.7375e-06 prot_Q16831 [extracellular] -> ribose-1-phosphate [cytosol] + uracil [cytosol]
   Genes: UPP1

32. (reversible) (No1) (HMR_4579_REVNo1)
   ribose-1-phosphate [cytosol] + uracil [cytosol] + 6.5591e-05 prot_Q16831 [extracellular] -> Pi [cytosol] + uridine [cytosol]
   Genes: UPP1

33. (arm) (arm_HMR_5299)
   ATP + uridine -> pmet_HMR_5299  (cytosol)
   Genes: UCK1 or UCK2 or UCKL1

34. (No1) (HMR_5299No1)
   8.6806e-05 prot_Q9HA47 [extracellular] + pmet_HMR_5299 [cytosol] -> ADP [cytosol] + H+ [cytosol] + UMP [cytosol]
   Genes: UCK1

35. (No2) (HMR_5299No2)
   8.6806e-05 prot_Q9BZX2 [extracellular] + pmet_HMR_5299 [cytosol] -> ADP [cytosol] + H+ [cytosol] + UMP [cytosol]
   Genes: UCK2

36. (No3) (HMR_5299No3)
   8.6806e-05 prot_Q9NWZ5 [extracellular] + pmet_HMR_5299 [cytosol] -> ADP [cytosol] + H+ [cytosol] + UMP [cytosol]
   Genes: UCKL1

37. (arm) (arm_HMR_5352)
   dUTP + uridine -> pmet_HMR_5352  (cytosol)
   Genes: UCK1 or UCK2 or UCKL1

38. (No1) (HMR_5352No1)
   8.6806e-05 prot_Q9HA47 [extracellular] + pmet_HMR_5352 [cytosol] -> dUDP [cytosol] + H+ [cytosol] + UMP [cytosol]
   Genes: UCK1

39. (reversible) (arm) (arm_HMR_4673_REV)
   ATP + dUDP -> pmet_HMR_4673_REV  (cytosol)
   Genes: NME1-NME2 or NME3 or NME4 or NME5 or NME7 or NME6 or NME1 or NME2

40. (reversible) (No1) (HMR_4673_REVNo1)
   1.0522e-06 prot_Q13232 [extracellular] + pmet_HMR_4673_REV [cytosol] -> ADP [cytosol] + dUTP [cytosol]
   Genes: NME3

41. (arm) (arm_HMR_4673)
   ADP + dUTP -> pmet_HMR_4673  (cytosol)
   Genes: NME1-NME2 or NME3 or NME4 or NME5 or NME7 or NME6 or NME1 or NME2

42. (No1) (HMR_4673No1)
   1.9841e-07 prot_Q13232 [extracellular] + pmet_HMR_4673 [cytosol] -> ATP [cytosol] + dUDP [cytosol]
   Genes: NME3

43. (No2) (HMR_4673No2)
   1.9841e-07 prot_O00746 [extracellular] + pmet_HMR_4673 [cytosol] -> ATP [cytosol] + dUDP [cytosol]
   Genes: NME4

44. (No3) (HMR_4673No3)
   1.9841e-07 prot_P56597 [extracellular] + pmet_HMR_4673 [cytosol] -> ATP [cytosol] + dUDP [cytosol]
   Genes: NME5

45. (No4) (HMR_4673No4)
   1.9841e-07 prot_Q9Y5B8 [extracellular] + pmet_HMR_4673 [cytosol] -> ATP [cytosol] + dUDP [cytosol]
   Genes: NME7

46. (No5) (HMR_4673No5)
   1.9841e-07 prot_O75414 [extracellular] + pmet_HMR_4673 [cytosol] -> ATP [cytosol] + dUDP [cytosol]
   Genes: NME6

47. (No6) (HMR_4673No6)
   1.9841e-07 prot_P15531 [extracellular] + pmet_HMR_4673 [cytosol] -> ATP [cytosol] + dUDP [cytosol]
   Genes: NME1

48. (No7) (HMR_4673No7)
   1.9841e-07 prot_P22392 [extracellular] + pmet_HMR_4673 [cytosol] -> ATP [cytosol] + dUDP [cytosol]
   Genes: NME2

49. (arm) (arm_HMR_4676)
   cytidine + dUTP -> pmet_HMR_4676  (cytosol)
   Genes: UCK1 or UCK2 or UCKL1

50. (No1) (HMR_4676No1)
   8.6806e-05 prot_Q9HA47 [extracellular] + pmet_HMR_4676 [cytosol] -> CMP [cytosol] + dUDP [cytosol] + H+ [cytosol]
   Genes: UCK1

51. (No2) (HMR_4676No2)
   8.6806e-05 prot_Q9BZX2 [extracellular] + pmet_HMR_4676 [cytosol] -> CMP [cytosol] + dUDP [cytosol] + H+ [cytosol]
   Genes: UCK2

52. (No3) (HMR_4676No3)
   8.6806e-05 prot_Q9NWZ5 [extracellular] + pmet_HMR_4676 [cytosol] -> CMP [cytosol] + dUDP [cytosol] + H+ [cytosol]
   Genes: UCKL1

53. (reversible) (No2) (HMR_4673_REVNo2)
   1.0522e-06 prot_O00746 [extracellular] + pmet_HMR_4673_REV [cytosol] -> ADP [cytosol] + dUTP [cytosol]
   Genes: NME4

54. (reversible) (No3) (HMR_4673_REVNo3)
   1.0522e-06 prot_P56597 [extracellular] + pmet_HMR_4673_REV [cytosol] -> ADP [cytosol] + dUTP [cytosol]
   Genes: NME5

55. (reversible) (No4) (HMR_4673_REVNo4)
   1.0522e-06 prot_Q9Y5B8 [extracellular] + pmet_HMR_4673_REV [cytosol] -> ADP [cytosol] + dUTP [cytosol]
   Genes: NME7

56. (reversible) (No5) (HMR_4673_REVNo5)
   1.0522e-06 prot_O75414 [extracellular] + pmet_HMR_4673_REV [cytosol] -> ADP [cytosol] + dUTP [cytosol]
   Genes: NME6

57. (reversible) (No6) (HMR_4673_REVNo6)
   1.0522e-06 prot_P15531 [extracellular] + pmet_HMR_4673_REV [cytosol] -> ADP [cytosol] + dUTP [cytosol]
   Genes: NME1

58. (reversible) (No7) (HMR_4673_REVNo7)
   1.0522e-06 prot_P22392 [extracellular] + pmet_HMR_4673_REV [cytosol] -> ADP [cytosol] + dUTP [cytosol]
   Genes: NME2

59. (No2) (HMR_5352No2)
   8.6806e-05 prot_Q9BZX2 [extracellular] + pmet_HMR_5352 [cytosol] -> dUDP [cytosol] + H+ [cytosol] + UMP [cytosol]
   Genes: UCK2

60. (No3) (HMR_5352No3)
   8.6806e-05 prot_Q9NWZ5 [extracellular] + pmet_HMR_5352 [cytosol] -> dUDP [cytosol] + H+ [cytosol] + UMP [cytosol]
   Genes: UCKL1

61. HMR_4343, EC 2.4.2.9
   PRPP + uracil -> PPi + UMP  (cytosol)
   Genes: UPRT

62. (reversible) (No1) (HMR_4345_REVNo1)
   H+ [cytosol] + NADPH [cytosol] + uracil [cytosol] + 0.00017361 prot_Q12882 [extracellular] -> 5,6-Dihydrouracil [cytosol] + NADP+ [cytosol]
   Genes: DPYD

63. HMR_4346, EC 3.5.2.2
   5,6-Dihydrouracil + H2O -> 3-ureidopropionate + H+  (cytosol)
   Genes: DPYSL2 or DPYSL3

64. (No1) (HMR_4345No1)
   5,6-Dihydrouracil [cytosol] + NADP+ [cytosol] + 0.00069444 prot_Q12882 [extracellular] -> H+ [cytosol] + NADPH [cytosol] + uracil [cytosol]
   Genes: DPYD

65. (No2) (HMR_3970No2)
   9.6117e-07 prot_Q9H0P0 [extracellular] + pmet_HMR_3970 [cytosol] -> Pi [cytosol] + uridine [cytosol]
   Genes: NT5C3A

66. (No3) (HMR_3970No3)
   2.8607e-07 prot_Q8TCD5 [extracellular] + pmet_HMR_3970 [cytosol] -> Pi [cytosol] + uridine [cytosol]
   Genes: NT5C

67. (No4) (HMR_3970No4)
   9.6117e-07 prot_P21589 [extracellular] + pmet_HMR_3970 [cytosol] -> Pi [cytosol] + uridine [cytosol]
   Genes: NT5E

68. (No5) (HMR_3970No5)
   9.6117e-07 prot_Q969T7 [extracellular] + pmet_HMR_3970 [cytosol] -> Pi [cytosol] + uridine [cytosol]
   Genes: NT5C3B

69. (No6) (HMR_3970No6)
   2.8607e-07 prot_Q9NPB1 [extracellular] + pmet_HMR_3970 [cytosol] -> Pi [cytosol] + uridine [cytosol]
   Genes: NT5M

70. (No1) (HMR_4034No1)
   2 ATP [cytosol] + glutamine [cytosol] + H2O [cytosol] + HCO3- [cytosol] + 2.2222e-07 prot_P27708 [extracellular] -> 2 ADP [cytosol] + carbamoyl-phosphate [cytosol] + glutamate [cytosol] + 2 H+ [cytosol] + Pi [cytosol]
   Genes: CAD

71. (reversible) (No1) (HMR_4050_REVNo1)
   aspartate [cytosol] + carbamoyl-phosphate [cytosol] + 1.0443e-07 prot_P27708 [extracellular] -> H+ [cytosol] + N-carbamoyl-L-aspartate [cytosol] + Pi [cytosol]
   Genes: CAD

72. (No1) (HMR_4050No1)
   H+ [cytosol] + N-carbamoyl-L-aspartate [cytosol] + Pi [cytosol] + 0.00011201 prot_P27708 [extracellular] -> aspartate [cytosol] + carbamoyl-phosphate [cytosol]
   Genes: CAD

73. (reversible) (No1) (HMR_4608_REVNo1)
   H+ [cytosol] + N-carbamoyl-L-aspartate [cytosol] + 0.00011201 prot_P27708 [extracellular] -> (S)-dihydroorotate [cytosol] + H2O [cytosol]
   Genes: CAD

74. (No1) (HMR_4608No1)
   (S)-dihydroorotate [cytosol] + H2O [cytosol] + 0.00014854 prot_P27708 [extracellular] -> H+ [cytosol] + N-carbamoyl-L-aspartate [cytosol]
   Genes: CAD

75. (No1) (HMR_4575No1)
   (S)-dihydroorotate [cytosol] + ubiquinone [mitochondria] + 3.23e-06 prot_Q02127 [extracellular] -> orotate [cytosol] + ubiquinol [mitochondria]
   Genes: DHODH

76. (reversible) (No1) (HMR_4577_REVNo1)
   orotate [cytosol] + PRPP [cytosol] + 2.572e-05 prot_P11172 [extracellular] -> orotidine-5-phosphate [cytosol] + PPi [cytosol]
   Genes: UMPS

77. (No1) (HMR_4036No1)
   H+ [cytosol] + orotidine-5-phosphate [cytosol] + 3.4294e-05 prot_P11172 [extracellular] -> CO2 [cytosol] + UMP [cytosol]
   Genes: UMPS

78. (No1) (HMR_4577No1)
   orotidine-5-phosphate [cytosol] + PPi [cytosol] + 3.4294e-05 prot_P11172 [extracellular] -> orotate [cytosol] + PRPP [cytosol]
   Genes: UMPS

79. (reversible) (No1) (HMR_4575_REVNo1)
   orotate [cytosol] + ubiquinol [mitochondria] + 3.7037e-06 prot_Q02127 [extracellular] -> (S)-dihydroorotate [cytosol] + ubiquinone [mitochondria]
   Genes: DHODH

80. (arm) (arm_HMR_4059)
   H2O + UDP -> pmet_HMR_4059  (endoplasmic reticulum)
   Genes: ENTPD1 or ENTPD3 or CANT1 or ENTPD5 or ENTPD4 or ENTPD6

81. (No1) (HMR_4059No1)
   3.4336e-06 prot_P49961 [extracellular] + pmet_HMR_4059 [endoplasmic reticulum] -> H+ [endoplasmic reticulum] + Pi [endoplasmic reticulum] + UMP [endoplasmic reticulum]
   Genes: ENTPD1

82. (No2) (HMR_4059No2)
   3.4336e-06 prot_O75355 [extracellular] + pmet_HMR_4059 [endoplasmic reticulum] -> H+ [endoplasmic reticulum] + Pi [endoplasmic reticulum] + UMP [endoplasmic reticulum]
   Genes: ENTPD3

83. (No3) (HMR_4059No3)
   1.1671e-06 prot_Q8WVQ1 [extracellular] + pmet_HMR_4059 [endoplasmic reticulum] -> H+ [endoplasmic reticulum] + Pi [endoplasmic reticulum] + UMP [endoplasmic reticulum]
   Genes: CANT1

84. (No4) (HMR_4059No4)
   7.2527e-08 prot_O75356 [extracellular] + pmet_HMR_4059 [endoplasmic reticulum] -> H+ [endoplasmic reticulum] + Pi [endoplasmic reticulum] + UMP [endoplasmic reticulum]
   Genes: ENTPD5

85. (No5) (HMR_4059No5)
   1.1671e-06 prot_Q9Y227 [extracellular] + pmet_HMR_4059 [endoplasmic reticulum] -> H+ [endoplasmic reticulum] + Pi [endoplasmic reticulum] + UMP [endoplasmic reticulum]
   Genes: ENTPD4

86. (No6) (HMR_4059No6)
   1.1671e-06 prot_O75354 [extracellular] + pmet_HMR_4059 [endoplasmic reticulum] -> H+ [endoplasmic reticulum] + Pi [endoplasmic reticulum] + UMP [endoplasmic reticulum]
   Genes: ENTPD6

87. (arm) (arm_HMR_4060)
   H2O + UDP -> pmet_HMR_4060  (extracellular)
   Genes: ENTPD1 or ENTPD3 or CANT1 or ENTPD5 or ENTPD4 or ENTPD6

88. (No1) (HMR_4060No1)
   3.4336e-06 prot_P49961 + pmet_HMR_4060 -> H+ + Pi + UMP  (extracellular)
   Genes: ENTPD1

89. (No2) (HMR_4060No2)
   3.4336e-06 prot_O75355 + pmet_HMR_4060 -> H+ + Pi + UMP  (extracellular)
   Genes: ENTPD3

90. (No3) (HMR_4060No3)
   1.1671e-06 prot_Q8WVQ1 + pmet_HMR_4060 -> H+ + Pi + UMP  (extracellular)
   Genes: CANT1

91. (No4) (HMR_4060No4)
   7.2527e-08 prot_O75356 + pmet_HMR_4060 -> H+ + Pi + UMP  (extracellular)
   Genes: ENTPD5

92. (No5) (HMR_4060No5)
   1.1671e-06 prot_Q9Y227 + pmet_HMR_4060 -> H+ + Pi + UMP  (extracellular)
   Genes: ENTPD4

93. (No6) (HMR_4060No6)
   1.1671e-06 prot_O75354 + pmet_HMR_4060 -> H+ + Pi + UMP  (extracellular)
   Genes: ENTPD6

94. (arm) (arm_HMR_4127)
   H2O + UDP-glucose -> pmet_HMR_4127  (cytosol)
   Genes: NUDT14 or ENPP1

95. (No1) (HMR_4127No1)
   pmet_HMR_4127 [cytosol] + 2.8637e-06 prot_O95848 [extracellular] -> glucose-1-phosphate [cytosol] + 2 H+ [cytosol] + UMP [cytosol]
   Genes: NUDT14

96. (No2) (HMR_4127No2)
   pmet_HMR_4127 [cytosol] + 9.8503e-07 prot_P22413 [extracellular] -> glucose-1-phosphate [cytosol] + 2 H+ [cytosol] + UMP [cytosol]
   Genes: ENPP1

97. (arm) (arm_HMR_4177)
   CMP + H2O -> pmet_HMR_4177  (cytosol)
   Genes: NT5C2 or NT5C3A or NT5C or NT5E or NT5C3B or RBAK or NT5M

98. (No1) (HMR_4177No1)
   9.6117e-07 prot_P49902 [extracellular] + pmet_HMR_4177 [cytosol] -> cytidine [cytosol] + Pi [cytosol]
   Genes: NT5C2

99. (arm) (arm_HMR_4182)
   cytidine + GTP -> pmet_HMR_4182  (cytosol)
   Genes: FAM20B or FN3KRP or NOL9 or FN3K or FGGY

100. (No1) (HMR_4182No1)
   pmet_HMR_4182 [cytosol] + 8.6806e-05 prot_O75063 [extracellular] -> CMP [cytosol] + GDP [cytosol] + H+ [cytosol]
   Genes: FAM20B

101. (No2) (HMR_4182No2)
   pmet_HMR_4182 [cytosol] + 8.6806e-05 prot_Q9HA64 [extracellular] -> CMP [cytosol] + GDP [cytosol] + H+ [cytosol]
   Genes: FN3KRP

102. (No3) (HMR_4182No3)
   pmet_HMR_4182 [cytosol] + 8.6806e-05 prot_Q5SY16 [extracellular] -> CMP [cytosol] + GDP [cytosol] + H+ [cytosol]
   Genes: NOL9

103. (No4) (HMR_4182No4)
   pmet_HMR_4182 [cytosol] + 8.6806e-05 prot_Q9H479 [extracellular] -> CMP [cytosol] + GDP [cytosol] + H+ [cytosol]
   Genes: FN3K

104. (No5) (HMR_4182No5)
   pmet_HMR_4182 [cytosol] + 8.6806e-05 prot_Q96C11 [extracellular] -> CMP [cytosol] + GDP [cytosol] + H+ [cytosol]
   Genes: FGGY

105. (No1) (HMR_4580No1)
   cytidine [cytosol] + H2O [cytosol] + 5.787e-05 prot_P32320 [extracellular] -> NH3 [cytosol] + uridine [cytosol]
   Genes: CDA

106. (No2) (HMR_4177No2)
   9.6117e-07 prot_Q9H0P0 [extracellular] + pmet_HMR_4177 [cytosol] -> cytidine [cytosol] + Pi [cytosol]
   Genes: NT5C3A

107. (No3) (HMR_4177No3)
   2.8607e-07 prot_Q8TCD5 [extracellular] + pmet_HMR_4177 [cytosol] -> cytidine [cytosol] + Pi [cytosol]
   Genes: NT5C

108. (No4) (HMR_4177No4)
   9.6117e-07 prot_P21589 [extracellular] + pmet_HMR_4177 [cytosol] -> cytidine [cytosol] + Pi [cytosol]
   Genes: NT5E

109. (No5) (HMR_4177No5)
   9.6117e-07 prot_Q969T7 [extracellular] + pmet_HMR_4177 [cytosol] -> cytidine [cytosol] + Pi [cytosol]
   Genes: NT5C3B

110. (No6) (HMR_4177No6)
   2.8607e-07 prot_Q9NYW8 [extracellular] + pmet_HMR_4177 [cytosol] -> cytidine [cytosol] + Pi [cytosol]
   Genes: RBAK

111. (No7) (HMR_4177No7)
   2.8607e-07 prot_Q9NPB1 [extracellular] + pmet_HMR_4177 [cytosol] -> cytidine [cytosol] + Pi [cytosol]
   Genes: NT5M

112. (arm) (arm_HMR_4179)
   CMP + H2O -> pmet_HMR_4179  (extracellular)
   Genes: NT5C2 or NT5C3A or NT5C or NT5E or NT5C3B or RBAK or NT5M

113. (No1) (HMR_4179No1)
   9.6117e-07 prot_P49902 + pmet_HMR_4179 -> cytidine + Pi  (extracellular)
   Genes: NT5C2

114. (No2) (HMR_4179No2)
   9.6117e-07 prot_Q9H0P0 + pmet_HMR_4179 -> cytidine + Pi  (extracellular)
   Genes: NT5C3A

115. (No3) (HMR_4179No3)
   2.8607e-07 prot_Q8TCD5 + pmet_HMR_4179 -> cytidine + Pi  (extracellular)
   Genes: NT5C

116. (No4) (HMR_4179No4)
   9.6117e-07 prot_P21589 + pmet_HMR_4179 -> cytidine + Pi  (extracellular)
   Genes: NT5E

117. (No5) (HMR_4179No5)
   9.6117e-07 prot_Q969T7 + pmet_HMR_4179 -> cytidine + Pi  (extracellular)
   Genes: NT5C3B

118. (No6) (HMR_4179No6)
   2.8607e-07 prot_Q9NYW8 + pmet_HMR_4179 -> cytidine + Pi  (extracellular)
   Genes: RBAK

119. (No7) (HMR_4179No7)
   2.8607e-07 prot_Q9NPB1 + pmet_HMR_4179 -> cytidine + Pi  (extracellular)
   Genes: NT5M

120. (arm) (arm_HMR_4192)
   CTP + H2O -> pmet_HMR_4192  (extracellular)
   Genes: ENTPD1 or ENTPD3

121. (No1) (HMR_4192No1)
   2.0949e-07 prot_P49961 + pmet_HMR_4192 -> CDP + H+ + Pi  (extracellular)
   Genes: ENTPD1

122. (arm) (arm_HMR_4183)
   CDP + H2O -> pmet_HMR_4183  (extracellular)
   Genes: ENTPD1 or ENTPD3

123. (No1) (HMR_4183No1)
   2.0949e-07 prot_P49961 + pmet_HMR_4183 -> CMP + H+ + Pi  (extracellular)
   Genes: ENTPD1

124. (No2) (HMR_4183No2)
   2.0949e-07 prot_O75355 + pmet_HMR_4183 -> CMP + H+ + Pi  (extracellular)
   Genes: ENTPD3

125. (No2) (HMR_4192No2)
   2.0949e-07 prot_O75355 + pmet_HMR_4192 -> CDP + H+ + Pi  (extracellular)
   Genes: ENTPD3

126. (No1) (HMR_4211No1)
   H2O + UTP + 2.924e-06 prot_Q9BY32 -> H+ + PPi + UMP  (extracellular)
   Genes: ITPA

127. (No1) (HMR_4471No1)
   H+ [mitochondria] + NADH [mitochondria] + thymine [mitochondria] + 0.00024958 prot_Q12882 [extracellular] -> dihydrothymine [mitochondria] + NAD+ [mitochondria]
   Genes: DPYD

128. (arm) (arm_HMR_6622)
   thioredoxin + UTP -> pmet_HMR_6622  (nucleus)
   Genes: (TXN2 or TXN) and RRM2B and RRM1 and RRM2

129. (No1) (HMR_6622No1)
   0.00095785 prot_Q99757 [extracellular] + pmet_HMR_6622 [nucleus] -> dUTP [nucleus] + H2O [nucleus] + oxidized thioredoxin [nucleus]
   Genes: TXN2

130. (No2) (HMR_6622No2)
   0.00095785 prot_P10599 [extracellular] + 0.00095785 prot_P23921 [extracellular] + 0.00095785 prot_P31350 [extracellular] + 0.00095785 prot_Q7LG56 [extracellular] + pmet_HMR_6622 [nucleus] -> dUTP [nucleus] + H2O [nucleus] + oxidized thioredoxin [nucleus]
   Genes: TXN and RRM2B and RRM1 and RRM2

131. (No1) (HMR_6624No1)
   deoxyuridine [mitochondria] + dGTP [mitochondria] + 5.2411e-05 prot_O00142 [extracellular] -> dGDP [mitochondria] + dUMP [mitochondria] + H+ [mitochondria]
   Genes: TK2

132. (reversible) (arm) (arm_HMR_4006_REV)
   ATP + UDP -> pmet_HMR_4006_REV  (cytosol)
   Genes: NME1-NME2 or NME3 or NME4 or NME5 or NME7 or NME6 or NME1 or NME2

133. (reversible) (No1) (HMR_4006_REVNo1)
   1.0522e-06 prot_Q13232 [extracellular] + pmet_HMR_4006_REV [cytosol] -> ADP [cytosol] + UTP [cytosol]
   Genes: NME3

134. (arm) (arm_HMR_4006)
   ADP + UTP -> pmet_HMR_4006  (cytosol)
   Genes: NME1-NME2 or NME3 or NME4 or NME5 or NME7 or NME6 or NME1 or NME2

135. (No1) (HMR_4006No1)
   1.9841e-07 prot_Q13232 [extracellular] + pmet_HMR_4006 [cytosol] -> ATP [cytosol] + UDP [cytosol]
   Genes: NME3

136. (No2) (HMR_4006No2)
   1.9841e-07 prot_O00746 [extracellular] + pmet_HMR_4006 [cytosol] -> ATP [cytosol] + UDP [cytosol]
   Genes: NME4

137. (No3) (HMR_4006No3)
   1.9841e-07 prot_P56597 [extracellular] + pmet_HMR_4006 [cytosol] -> ATP [cytosol] + UDP [cytosol]
   Genes: NME5

138. (No4) (HMR_4006No4)
   1.9841e-07 prot_Q9Y5B8 [extracellular] + pmet_HMR_4006 [cytosol] -> ATP [cytosol] + UDP [cytosol]
   Genes: NME7

139. (No5) (HMR_4006No5)
   1.9841e-07 prot_O75414 [extracellular] + pmet_HMR_4006 [cytosol] -> ATP [cytosol] + UDP [cytosol]
   Genes: NME6

140. (No6) (HMR_4006No6)
   1.9841e-07 prot_P15531 [extracellular] + pmet_HMR_4006 [cytosol] -> ATP [cytosol] + UDP [cytosol]
   Genes: NME1

141. (No7) (HMR_4006No7)
   1.9841e-07 prot_P22392 [extracellular] + pmet_HMR_4006 [cytosol] -> ATP [cytosol] + UDP [cytosol]
   Genes: NME2

142. (arm) (arm_HMR_4032)
   ATP + NH3 + UTP -> pmet_HMR_4032  (cytosol)
   Genes: CTPS2 or CTPS1

143. (No1) (HMR_4032No1)
   pmet_HMR_4032 [cytosol] + 1.9841e-05 prot_Q9NRF8 [extracellular] -> ADP [cytosol] + CTP [cytosol] + H+ [cytosol] + Pi [cytosol]
   Genes: CTPS2

144. (arm) (arm_HMR_4028)
   ADP + CTP -> pmet_HMR_4028  (cytosol)
   Genes: NME1-NME2 or NME3 or NME4 or NME5 or NME7 or NME6 or NME1 or NME2

145. (No1) (HMR_4028No1)
   1.213e-06 prot_Q13232 [extracellular] + pmet_HMR_4028 [cytosol] -> ATP [cytosol] + CDP [cytosol]
   Genes: NME3

146. (reversible) (arm) (arm_HMR_4028_REV)
   ATP + CDP -> pmet_HMR_4028_REV  (cytosol)
   Genes: NME1-NME2 or NME3 or NME4 or NME5 or NME7 or NME6 or NME1 or NME2

147. (reversible) (No1) (HMR_4028_REVNo1)
   1.0522e-06 prot_Q13232 [extracellular] + pmet_HMR_4028_REV [cytosol] -> ADP [cytosol] + CTP [cytosol]
   Genes: NME3

148. (reversible) (No2) (HMR_4028_REVNo2)
   1.0522e-06 prot_O00746 [extracellular] + pmet_HMR_4028_REV [cytosol] -> ADP [cytosol] + CTP [cytosol]
   Genes: NME4

149. (reversible) (No3) (HMR_4028_REVNo3)
   1.0522e-06 prot_P56597 [extracellular] + pmet_HMR_4028_REV [cytosol] -> ADP [cytosol] + CTP [cytosol]
   Genes: NME5

150. (reversible) (No4) (HMR_4028_REVNo4)
   1.0522e-06 prot_Q9Y5B8 [extracellular] + pmet_HMR_4028_REV [cytosol] -> ADP [cytosol] + CTP [cytosol]
   Genes: NME7

151. (reversible) (No5) (HMR_4028_REVNo5)
   1.0522e-06 prot_O75414 [extracellular] + pmet_HMR_4028_REV [cytosol] -> ADP [cytosol] + CTP [cytosol]
   Genes: NME6

152. (reversible) (No6) (HMR_4028_REVNo6)
   1.0522e-06 prot_P15531 [extracellular] + pmet_HMR_4028_REV [cytosol] -> ADP [cytosol] + CTP [cytosol]
   Genes: NME1

153. (reversible) (No7) (HMR_4028_REVNo7)
   1.0522e-06 prot_P22392 [extracellular] + pmet_HMR_4028_REV [cytosol] -> ADP [cytosol] + CTP [cytosol]
   Genes: NME2

154. (No2) (HMR_4028No2)
   1.213e-06 prot_O00746 [extracellular] + pmet_HMR_4028 [cytosol] -> ATP [cytosol] + CDP [cytosol]
   Genes: NME4

155. (No3) (HMR_4028No3)
   1.213e-06 prot_P56597 [extracellular] + pmet_HMR_4028 [cytosol] -> ATP [cytosol] + CDP [cytosol]
   Genes: NME5

156. (No4) (HMR_4028No4)
   1.213e-06 prot_Q9Y5B8 [extracellular] + pmet_HMR_4028 [cytosol] -> ATP [cytosol] + CDP [cytosol]
   Genes: NME7

157. (No5) (HMR_4028No5)
   1.213e-06 prot_O75414 [extracellular] + pmet_HMR_4028 [cytosol] -> ATP [cytosol] + CDP [cytosol]
   Genes: NME6

158. (No6) (HMR_4028No6)
   1.213e-06 prot_P15531 [extracellular] + pmet_HMR_4028 [cytosol] -> ATP [cytosol] + CDP [cytosol]
   Genes: NME1

159. (No7) (HMR_4028No7)
   1.213e-06 prot_P22392 [extracellular] + pmet_HMR_4028 [cytosol] -> ATP [cytosol] + CDP [cytosol]
   Genes: NME2

160. (No2) (HMR_4032No2)
   pmet_HMR_4032 [cytosol] + 1.9841e-05 prot_P17812 [extracellular] -> ADP [cytosol] + CTP [cytosol] + H+ [cytosol] + Pi [cytosol]
   Genes: CTPS1

161. (arm) (arm_HMR_4194)
   ATP + glutamine + H2O + UTP -> pmet_HMR_4194  (cytosol)
   Genes: CTPS2 or CTPS1

162. (No1) (HMR_4194No1)
   1.9841e-05 prot_Q9NRF8 [extracellular] + pmet_HMR_4194 [cytosol] -> ADP [cytosol] + CTP [cytosol] + glutamate [cytosol] + 2 H+ [cytosol] + Pi [cytosol]
   Genes: CTPS2

163. (No2) (HMR_4194No2)
   1.9841e-05 prot_P17812 [extracellular] + pmet_HMR_4194 [cytosol] -> ADP [cytosol] + CTP [cytosol] + glutamate [cytosol] + 2 H+ [cytosol] + Pi [cytosol]
   Genes: CTPS1

164. (reversible) (No2) (HMR_4006_REVNo2)
   1.0522e-06 prot_O00746 [extracellular] + pmet_HMR_4006_REV [cytosol] -> ADP [cytosol] + UTP [cytosol]
   Genes: NME4

165. (reversible) (No3) (HMR_4006_REVNo3)
   1.0522e-06 prot_P56597 [extracellular] + pmet_HMR_4006_REV [cytosol] -> ADP [cytosol] + UTP [cytosol]
   Genes: NME5

166. (reversible) (No4) (HMR_4006_REVNo4)
   1.0522e-06 prot_Q9Y5B8 [extracellular] + pmet_HMR_4006_REV [cytosol] -> ADP [cytosol] + UTP [cytosol]
   Genes: NME7